One subsystem of Gut microbiome atlas model msp_1038, a genome-scale metabolic model of Blautia sp. 2789STDY5608796 & sp. 2789STDY5608848 (metagenomic species pangenome msp_1038): 14 reactions.
The model file names no subsystems; reactions are grouped by the subsystem or pathway that their identifiers have in BiGG, VMH, KEGG or MetaCyc, so a group may be only a fragment of its pathway.

- H2O + NADP + 2,5-Dioxopentanoate => NADPH + 2-Oxoglutarate + 2 H+ in the cytosol. 2,5-dioxopentanoate:NADP+ 5-oxidoreductase (EC 1.2.1.26), no gene assigned.
- UTP + Glucose-1-phosphate <=> PPi + UDP-glucose in the cytosol. UTP:alpha-D-glucose-1-phosphate uridylyltransferase (EC 2.7.7.9), no gene assigned.
- H2O + 2 NAD + UDP-glucose => 2 NADH + 3 H+ + UDPglucuronate in the cytosol. UDPglucose:NAD+ oxidoreductase (EC 1.1.1.22), no gene assigned.
- Glucuronate <=> D-Fructuronate in the cytosol. D-Glucuronate ketol-isomerase (EC 5.3.1.12), no gene assigned.
- NAD + D-Mannonate <=> NADH + H+ + D-Fructuronate in the cytosol. D-Mannonate:NAD+ 5-oxidoreductase (EC 1.1.1.57), no gene assigned.
- NADP + Ribitol 5-phosphate <=> NADPH + H+ + D-Ribulose5-phosphate in the cytosol. D-Ribitol-5-phosphate:NADP+ 2-oxidoreductase (EC 1.1.1.137), no gene assigned.
- ATP + D-Ribulose => ADP + D-Ribulose5-phosphate in the cytosol. ATP:D-ribulose 5-phosphotransferase (EC 2.7.1.16, 2.7.1.47), no gene assigned.
- ATP + D-Lyxulose => ADP + D-Xylulose5-phosphate in the cytosol. ATP:D-xylulose 5-phosphotransferase (EC 2.7.1.17), no gene assigned.
- L-Arabinose <=> L-Ribulose in the cytosol. L-Arabinose ketol-isomerase (EC 5.3.1.4), no gene assigned.
- ATP + L-Ribulose => ADP + L-ribulose-5-phosphate in the cytosol. ATP:L-ribulose 5-phosphotransferase (EC 2.7.1.16), no gene assigned.
- D-Galacturonate <=> D-Tagaturonate in the cytosol. D-Galacturonate ketol-isomerase (EC 5.3.1.12), no gene assigned.
- NAD + D-Altronate <=> NADH + H+ + D-Tagaturonate in the cytosol. D-Altronate:NAD+ 3-oxidoreductase (EC 1.1.1.58), no gene assigned.
- CTP + Ribitol 5-phosphate <=> PPi + CDP-ribitol in the cytosol. CTP:D-ribitol-5-phosphate cytidylyltransferase (EC 2.7.7.40), no gene assigned.
- D-Mannonate => H2O + 2-keto-3-deoxygluconate in the cytosol. D-mannonate hydro-lyase (EC 4.2.1.8), no gene assigned.

Subsystem: Pentose and glucuronate interconversions